One subsystem of AGORA2 Salmonella enterica subsp enterica serovar Agona str 61 O 08, a genome-scale metabolic model of Salmonella enterica subsp enterica serovar Agona str 61 O 08, version 2.01: 7 reactions and 10 genes.

- L-Carnitinyl-CoA <=> crotonobetainyl-CoA + H2O in the cytosol. Carnityl-CoA dehydratse (EC 4.2.1.149), encoded by SA61_RS11570 or WP_000004376.1. MetaNetX MNXR20191.
- 2,3-Dihydroxybenzoate + ATP + H+ => (2,3-Dihydroxybenzoyl)adenylate + Diphosphate in the cytosol. 2,3-dihydroxybenzoate adenylate synthase (EC 2.7.7.58), encoded by SA61_RS25345. MetaNetX MNXR1543.
- L-Arginyl-Protein + H2O + H+ <=> Ammonium + Protein L-citrulline in the cytosol. Protein arginine iminohydrolase, encoded by SA61_RS19495.
- NADP+ + Protein dithiol <=> H+ + NADPH + Protein disulfide in the cytosol. NADPH protein-disulfide oxidoreductase, encoded by SA61_RS13455. MetaNetX MNXR7442.
- Ubiquinone-8 + Tricarballylate => cis-Aconitate + Ubiquinol-8 in the cytosol. Tricarballylate oxidase, encoded by SA61_RS17805 and SA61_RS17800. MetaNetX MNXR80843.
- ATP + Dephospho-CoA + H+ <=> Adenine + 2-(5-triphosphoribosyl)-3-dephospho-CoA in the cytosol. triphosphoribosyl-dephospho-CoA synthase, encoded by WP_000706208.1 or SA61_RS08910.
- H2O + Peptide-L-methionine + Oxidized thioredoxin <=> Peptide-L-methionine (R)-S-oxide + Reduced thioredoxin in the cytosol. Peptide-methionine thioredoxin-disulfide S-oxidoreductase, encoded by SA61_RS20745. MetaNetX MNXR85179.

Subsystem: Others